One subsystem of AGORA2 Escherichia coli O157 H7 str H093800014, a genome-scale metabolic model of Escherichia coli O157 H7 str H093800014, version 2.01: 29 reactions and 28 genes.

1. acyl-CoA dehydrogenase (Isobutiryl-CoA), EC 1.3.8.1
   2 isobutyryl-CoA(4-) + O2 -> 2 2-Methylprop-2-enoyl-CoA + 2 Water  (cytosol)
   Genes: QZ19_RS15785

2. dihydroxy-acid dehydratase (2,3-dihydroxy-3-methylbutanoate), EC 4.2.1.9
   (R)-2,3-Dihydroxy-3-methylbutanoate -> 3-methyl-2-oxobutanoate + Water  (cytosol)
   Genes: 1240385.3.4620.peg

3. 3-methyl-2-oxobutanoate synthase, EC 2.3.3.13, 4.1.3.12
   3-Carboxy-3-hydroxy-4-methylpentanoate + Coenzyme A + proton <-> 3-methyl-2-oxobutanoate + Acetyl-CoA + Water  (cytosol)
   Genes: 1240385.3.171.peg

4. Valine Transaminase, EC 2.6.1.42, 2.6.1.6
   2-Oxoglutarate + L-valine <-> 3-methyl-2-oxobutanoate + L-glutamate  (cytosol)
   Genes: 1240385.3.4621_18.peg

5. Valine-pyruvate aminotransferase, reversible, EC 2.6.1.66
   Pyruvate + L-valine <-> 3-methyl-2-oxobutanoate + L-alanine  (cytosol)
   Genes: 1240385.3.595.peg

6. Isoleucine Transaminase, EC 2.6.1.42
   2-Oxoglutarate + L-isoleucine <-> 3-methyl-2-oxopentanoate + L-glutamate  (cytosol)
   Genes: 1240385.3.4621_18.peg

7. 2-oxoisovalerate dehydrogenase (acylating; 3-methyl-2-oxopentanoate), EC 1.2.1.25
   3-methyl-2-oxopentanoate + Coenzyme A + Nicotinamide adenine dinucleotide -> 2-methylbutanoyl-CoA(4-) + Carbon dioxide + Nicotinamide adenine dinucleotide - reduced  (cytosol)

8. (S)-2-methylbutanoyl-CoA:oxygen 2,3-oxidoreductase, EC 1.3.8.1
   2 2-methylbutanoyl-CoA(4-) + O2 -> 2 2-methylcrotonoyl-CoA(4-) + 2 Water  (cytosol)
   Genes: QZ19_RS15785

9. Leucine Transaminase, EC 2.6.1.42, 2.6.1.6, 2.6.1.67
   2-Oxoglutarate + L-leucine <-> 4-methyl-2-oxopentanoate + L-glutamate  (cytosol)
   Genes: 1240385.3.4621_18.peg

10. 2-oxoisovalerate dehydrogenase (acylating; 4-methyl-2-oxopentaoate), EC 1.2.1.25
   4-methyl-2-oxopentanoate + Coenzyme A + Nicotinamide adenine dinucleotide <-> Carbon dioxide + Isovaleryl-CoA + Nicotinamide adenine dinucleotide - reduced  (cytosol)

11. 3 hydroxyisobutyrate dehydrogenase, EC 1.1.1.31
   3-hydroxy-2-methylpropanoate + Nicotinamide adenine dinucleotide -> 2-methyl-3-oxopropanoate + proton + Nicotinamide adenine dinucleotide - reduced  (cytosol)
   Genes: QZ19_RS06925 or QZ19_RS20710

12. (2R,3S)-3-methylmalate:NAD+ oxidoreductase
   D-erythro-3-Methylmalate + Nicotinamide adenine dinucleotide -> 2-Oxobutanoate + Carbon dioxide + Nicotinamide adenine dinucleotide - reduced  (cytosol)
   Genes: 1240385.3.170.peg

13. (S)-2-Aceto-2-hydroxybutanoate pyruvate-lyase (carboxylating), EC 2.2.1.6
   2-Oxobutanoate + Hydroxy ethyl Thiamin diphosphate <-> (S)-2-Aceto-2-hydroxybutanoate + Thiamine diphosphate  (cytosol)
   Genes: 1240385.3.175_6.peg or 1240385.3.176_7.peg or 1240385.3.2358_6.peg or 1240385.3.2359_7.peg or 1240385.3.4622_7.peg or 1240385.3.4623_6.peg

14. (S)-2-Aceto-2-hydroxybutanoate isomerase, EC 1.1.1.86, 5.4.99.3
   (S)-2-Aceto-2-hydroxybutanoate <-> (R)-3-Hydroxy-3-methyl-2-oxopentanoate  (cytosol)
   Genes: QZ19_RS22995

15. (R)-2,3-Dihydroxy-3-methylpentanoate:NADP+ oxidoreductase, EC 1.1.1.86
   (R)-2,3-Dihydroxy-3-methylpentanoate + Nicotinamide adenine dinucleotide phosphate <-> (R)-3-Hydroxy-3-methyl-2-oxopentanoate + proton + Nicotinamide adenine dinucleotide phosphate - reduced  (cytosol)
   Genes: QZ19_RS22995

16. ketol-acid reductoisomerase (2-Acetolactate), EC 1.1.1.86
   (S)-2-Aceto-2-hydroxybutanoate + proton + Nicotinamide adenine dinucleotide phosphate - reduced <-> (R)-2,3-Dihydroxy-3-methylpentanoate + Nicotinamide adenine dinucleotide phosphate  (cytosol)
   Genes: 1240385.3.4617.peg

17. Dihydroxy-acid dehydratase (2,3-dihydroxy-3-methylpentanoate), EC 4.2.1.9
   (R)-2,3-Dihydroxy-3-methylpentanoate -> 3-methyl-2-oxopentanoate + Water  (cytosol)
   Genes: 1240385.3.4620.peg

18. pyruvatethiamin diphosphate acetaldehydetransferase, EC 2.2.1.6
   proton + Pyruvate + Thiamine diphosphate -> Carbon dioxide + Hydroxy ethyl Thiamin diphosphate  (cytosol)
   Genes: ((QZ19_RS00920 or QZ19_RS11645 or QZ19_RS23020) and (QZ19_RS11640 or QZ19_RS00915 or QZ19_RS23025)) or QZ19_RS01100

19. 2-Acetolactate pyruvate-lyase (carboxylating), EC 2.2.1.6
   (S)-2-Acetolactate + Thiamine diphosphate <-> Hydroxy ethyl Thiamin diphosphate + Pyruvate  (cytosol)
   Genes: 1240385.3.175_6.peg or 1240385.3.176_7.peg or 1240385.3.2358_6.peg or 1240385.3.2359_7.peg or 1240385.3.4622_7.peg or 1240385.3.4623_6.peg

20. Lipoamide synthase, EC 1.2.4.1
   S-Acetyldihydrolipoamide + Thiamine diphosphate -> Hydroxy ethyl Thiamin diphosphate + lipoamide  (cytosol)
   Genes: QZ19_RS01100

21. 3-isopropylmalate dehydrogenase (EC 1.1.1.85)
   3-Carboxy-2-hydroxy-4-methylpentanoate + Nicotinamide adenine dinucleotide <-> 3-Carboxy-4-methyl-2-oxopentanoate + proton + Nicotinamide adenine dinucleotide - reduced  (cytosol)
   Genes: 1240385.3.170.peg

22. 2-Oxo-4-methyl-3-carboxypentanoate decarboxylation, EC 1.1.1.85
   3-Carboxy-4-methyl-2-oxopentanoate + proton -> 4-methyl-2-oxopentanoate + Carbon dioxide  (cytosol)

23. 3-isopropylmalate dehydratase, EC 4.2.1.33
   3-Carboxy-2-hydroxy-4-methylpentanoate <-> 2-Isopropylmaleate + Water  (cytosol)
   Genes: 1240385.3.168_16.peg or 1240385.3.169_15.peg

24. 2-isopropylmalate hydratase, EC 4.2.1.33
   2-Isopropylmaleate + Water <-> 3-Carboxy-3-hydroxy-4-methylpentanoate  (cytosol)
   Genes: 1240385.3.168_16.peg or 1240385.3.169_15.peg

25. ketol-acid reductoisomerase (2,3-dihydroxy-3-methylbutanoate), EC 1.1.1.86
   (R)-2,3-Dihydroxy-3-methylbutanoate + Nicotinamide adenine dinucleotide phosphate <-> (S)-2-Acetolactate + proton + Nicotinamide adenine dinucleotide phosphate - reduced  (cytosol)
   Genes: 1240385.3.4617.peg

26. (S)-2-Acetolactate isomerase, EC 5.4.99.3, 1.1.1.86
   (S)-2-Acetolactate <-> 2-Oxo-3-hydroxyisovalerate  (cytosol)
   Genes: 1240385.3.4617.peg

27. ketol-acid reductoisomerase (2,3-dihydroxy-3-methylbutanoate), EC 1.1.1.86
   (R)-2,3-Dihydroxy-3-methylbutanoate + Nicotinamide adenine dinucleotide phosphate <-> 2-Oxo-3-hydroxyisovalerate + proton + Nicotinamide adenine dinucleotide phosphate - reduced  (cytosol)
   Genes: 1240385.3.4617.peg

28. 2-Methylacetyl-CoA thiolase, EC 2.3.1.16
   2-methylacetoacetyl-CoA(4-) + Coenzyme A -> Acetyl-CoA + Propanoyl-CoA  (cytosol)
   Genes: QZ19_RS06920 or QZ19_RS20715

29. Methylmalonyl Coenzyme A Decarboxylase, EC 4.1.1.9
   proton + (S)-methylmalonyl-CoA(5-) -> Carbon dioxide + Propanoyl-CoA  (cytosol)
   Genes: QZ19_RS18905

Subsystem: Valine, leucine, and isoleucine metabolism